pyrimidine deoxyribonucleotides de novo biosynthesis I in Ectocarpus
Subsystem of phaeogem Ectocarpus sp6 SP, a genome-scale metabolic model of Ectocarpus. It holds 8 reactions and 60 genes.

reaction | equation | compartment | EC | gene rule | PMID
CDPREDUCT-RXN | a reduced thioredoxin + CDP => dCDP + an oxidized thioredoxin + H2O | cytosol | - | (Ecto_sp6_S_contig58_14373_1) or (Ecto_sp6_S_contig6_14703_1) or (Ecto_sp6_S_contig129_2593_1 and Ecto_sp6_S_contig40_11766_1) or (Ecto_sp6_S_contig1_346_1) or (Ecto_sp6_S_contig34_10221_1 and Ecto_sp6_S_contig3_8930_1 and Ecto_sp6_S_contig133_3073_1 and Ecto_sp6_S_contig161_4648_1) or (Ecto_sp6_S_contig156_4314_1 and Ecto_sp6_S_contig192_5638_1) or (Ecto_sp6_S_contig399_11213_1) or (Ecto_sp6_S_contig129_2593_1) or (Ecto_sp6_S_contig129_2594_1) or (Ecto_sp6_S_contig18_5259_1) or (Ecto_sp6_S_contig3_8930_1) or (Ecto_sp6_S_contig1_345_1) or (Ecto_sp6_S_contig40_11766_1) or (Ecto_sp6_S_contig133_3073_1) or (Ecto_sp6_S_contig133_3026_1) or (Ecto_sp6_S_contig34_10221_1 and Ecto_sp6_S_contig133_3073_1 and Ecto_sp6_S_contig161_4648_1) or (Ecto_sp6_S_contig156_4314_1) | -
nucleoside diphosphate kinase | ATP + dCDP => ADP + dCTP | cytosol | - | (Ecto_sp6_S_contig41_11929_1) or (Ecto_sp6_S_contig40_11766_1) or (Ecto_sp6_S_contig110_1490_1) or (Ecto_sp6_S_contig133_3026_1) or (Ecto_sp6_S_contig7_15932_1) or (Ecto_sp6_S_contig16_4586_1) or (Ecto_sp6_S_contig7_16010_1) or (Ecto_sp6_S_contig13_2698_1) or (Ecto_sp6_S_contig129_2594_1) or (Ecto_sp6_S_contig129_2593_1) or (Ecto_sp6_S_contig18_5243_1) or (Ecto_sp6_S_contig21_6665_1) or (Ecto_sp6_S_contig38_10980_1) or (Ecto_sp6_S_contig1_346_1) or (Ecto_sp6_S_contig28_8435_1) or (Ecto_sp6_S_contig28_8349_1) or (Ecto_sp6_S_contig13_2728_1) or (Ecto_sp6_S_contig1_345_1) or (Ecto_sp6_S_contig15_4060_1) or (Ecto_sp6_S_contig105_983_1) or (Ecto_sp6_S_contig129_2593_1 and Ecto_sp6_S_contig40_11766_1) or (Ecto_sp6_S_contig13_2728_1 and Ecto_sp6_S_contig18_5243_1) or (Ecto_sp6_S_contig31_9544_1) or (Ecto_sp6_S_contig66_15509_1) or (Ecto_sp6_S_contig399_11213_1) | -
UDPREDUCT-RXN | UDP + a reduced thioredoxin => dUDP + an oxidized thioredoxin + H2O | cytosol | - | (Ecto_sp6_S_contig58_14373_1) or (Ecto_sp6_S_contig6_14703_1) or (Ecto_sp6_S_contig129_2593_1 and Ecto_sp6_S_contig40_11766_1) or (Ecto_sp6_S_contig1_346_1) or (Ecto_sp6_S_contig34_10221_1 and Ecto_sp6_S_contig3_8930_1 and Ecto_sp6_S_contig133_3073_1 and Ecto_sp6_S_contig161_4648_1) or (Ecto_sp6_S_contig156_4314_1 and Ecto_sp6_S_contig192_5638_1) or (Ecto_sp6_S_contig34_10221_1 and Ecto_sp6_S_contig133_3073_1 and Ecto_sp6_S_contig161_4648_1) or (Ecto_sp6_S_contig129_2593_1) or (Ecto_sp6_S_contig3_8930_1) or (Ecto_sp6_S_contig18_5259_1) or (Ecto_sp6_S_contig40_11766_1) or (Ecto_sp6_S_contig1_345_1) or (Ecto_sp6_S_contig129_2594_1) or (Ecto_sp6_S_contig399_11213_1) or (Ecto_sp6_S_contig133_3026_1) or (Ecto_sp6_S_contig133_3073_1) or (Ecto_sp6_S_contig156_4314_1) | -
nucleoside diphosphate kinase | ATP + dUDP => ADP + dUTP | cytosol | - | (Ecto_sp6_S_contig41_11929_1) or (Ecto_sp6_S_contig38_10980_1) or (Ecto_sp6_S_contig13_2698_1) or (Ecto_sp6_S_contig7_16010_1) or (Ecto_sp6_S_contig28_8435_1) or (Ecto_sp6_S_contig1_346_1) or (Ecto_sp6_S_contig18_5243_1) or (Ecto_sp6_S_contig110_1490_1) or (Ecto_sp6_S_contig16_4586_1) or (Ecto_sp6_S_contig40_11766_1) or (Ecto_sp6_S_contig7_15932_1) or (Ecto_sp6_S_contig13_2728_1) or (Ecto_sp6_S_contig28_8349_1) or (Ecto_sp6_S_contig21_6665_1) or (Ecto_sp6_S_contig133_3026_1) or (Ecto_sp6_S_contig129_2593_1) or (Ecto_sp6_S_contig129_2593_1 and Ecto_sp6_S_contig40_11766_1) or (Ecto_sp6_S_contig13_2728_1 and Ecto_sp6_S_contig18_5243_1) or (Ecto_sp6_S_contig129_2594_1) or (Ecto_sp6_S_contig1_345_1) or (Ecto_sp6_S_contig15_4060_1) or (Ecto_sp6_S_contig105_983_1) or (Ecto_sp6_S_contig31_9544_1) or (Ecto_sp6_S_contig66_15509_1) or (Ecto_sp6_S_contig399_11213_1) | -
nucleoside-triphosphate diphosphatase | dUTP + H2O => H+ + dUMP + diphosphate | cytosol | - | (Ecto_sp6_S_contig104_939_1) or (Ecto_sp6_S_contig112_1554_1) or (Ecto_sp6_S_contig45_12499_1) or (Ecto_sp6_S_contig10_455_1) or (Ecto_sp6_S_contig36_10563_1) or (Ecto_sp6_S_contig8_17022_1) or (Ecto_sp6_S_contig102_838_1) or (Ecto_sp6_S_contig63_15186_1) or (Ecto_sp6_S_contig45_12498_1) or (Ecto_sp6_S_contig24_7489_1) or (Ecto_sp6_S_contig51_13547_1) or (Ecto_sp6_S_contig93_18444_1 and Ecto_sp6_S_contig93_18443_1 and Ecto_sp6_S_contig19_5520_1) or (Ecto_sp6_S_contig147_3875_1) or (Ecto_sp6_S_contig33_9922_1) or (Ecto_sp6_S_contig50_13439_1) or (Ecto_sp6_S_contig107_1106_1) or (Ecto_sp6_S_contig43_12243_1) or (Ecto_sp6_S_contig32_9701_1) or (Ecto_sp6_S_contig5_13219_1) or (Ecto_sp6_S_contig128_2562_1) or (Ecto_sp6_S_contig19_5520_1) | -
5,10-Methylenetetrahydrofolate:dUMP C-methyltransferase | a 5,10-methylenetetrahydrofolate + dUMP => dTMP + a 7,8-dihydrofolate | cytosol | - | (Ecto_sp6_S_contig11_1430_1) or (Ecto_sp6_S_contig12_2193_1) or (Ecto_sp6_S_contig38_10932_1) or (Ecto_sp6_S_contig66_15474_1) | -
ATP:dTMP phosphotransferase | ATP + dTMP => ADP + dTDP | cytosol | - | (Ecto_sp6_S_contig46_12645_1) or (Ecto_sp6_S_contig19_5594_1) | -
nucleoside diphosphate kinase | ATP + dTDP => dTTP + ADP | cytosol | - | (Ecto_sp6_S_contig7_16010_1) or (Ecto_sp6_S_contig28_8349_1) or (Ecto_sp6_S_contig16_4586_1) or (Ecto_sp6_S_contig13_2698_1) or (Ecto_sp6_S_contig28_8435_1) or (Ecto_sp6_S_contig129_2594_1) or (Ecto_sp6_S_contig110_1490_1) or (Ecto_sp6_S_contig399_11213_1) or (Ecto_sp6_S_contig38_10980_1) or (Ecto_sp6_S_contig1_346_1) or (Ecto_sp6_S_contig18_5243_1) or (Ecto_sp6_S_contig21_6665_1) or (Ecto_sp6_S_contig7_15932_1) or (Ecto_sp6_S_contig41_11929_1) or (Ecto_sp6_S_contig40_11766_1) or (Ecto_sp6_S_contig13_2728_1) or (Ecto_sp6_S_contig133_3026_1) or (Ecto_sp6_S_contig129_2593_1) or (Ecto_sp6_S_contig129_2593_1 and Ecto_sp6_S_contig40_11766_1) or (Ecto_sp6_S_contig13_2728_1 and Ecto_sp6_S_contig18_5243_1) or (Ecto_sp6_S_contig1_345_1) or (Ecto_sp6_S_contig15_4060_1) or (Ecto_sp6_S_contig105_983_1) or (Ecto_sp6_S_contig31_9544_1) or (Ecto_sp6_S_contig66_15509_1) | -

Genes: Ecto_sp6_S_contig58_14373_1, Ecto_sp6_S_contig6_14703_1, Ecto_sp6_S_contig129_2593_1, Ecto_sp6_S_contig40_11766_1, Ecto_sp6_S_contig1_346_1, Ecto_sp6_S_contig34_10221_1, Ecto_sp6_S_contig3_8930_1, Ecto_sp6_S_contig133_3073_1, Ecto_sp6_S_contig161_4648_1, Ecto_sp6_S_contig156_4314_1, Ecto_sp6_S_contig192_5638_1, Ecto_sp6_S_contig399_11213_1, Ecto_sp6_S_contig129_2594_1, Ecto_sp6_S_contig18_5259_1, Ecto_sp6_S_contig1_345_1, Ecto_sp6_S_contig133_3026_1, Ecto_sp6_S_contig41_11929_1, Ecto_sp6_S_contig110_1490_1, Ecto_sp6_S_contig7_15932_1, Ecto_sp6_S_contig16_4586_1, Ecto_sp6_S_contig7_16010_1, Ecto_sp6_S_contig13_2698_1, Ecto_sp6_S_contig18_5243_1, Ecto_sp6_S_contig21_6665_1, Ecto_sp6_S_contig38_10980_1, Ecto_sp6_S_contig28_8435_1, Ecto_sp6_S_contig28_8349_1, Ecto_sp6_S_contig13_2728_1, Ecto_sp6_S_contig15_4060_1, Ecto_sp6_S_contig105_983_1, Ecto_sp6_S_contig31_9544_1, Ecto_sp6_S_contig66_15509_1, Ecto_sp6_S_contig46_12645_1, Ecto_sp6_S_contig19_5594_1, Ecto_sp6_S_contig104_939_1, Ecto_sp6_S_contig112_1554_1, Ecto_sp6_S_contig45_12499_1, Ecto_sp6_S_contig10_455_1, Ecto_sp6_S_contig36_10563_1, Ecto_sp6_S_contig8_17022_1, Ecto_sp6_S_contig102_838_1, Ecto_sp6_S_contig63_15186_1, Ecto_sp6_S_contig45_12498_1, Ecto_sp6_S_contig24_7489_1, Ecto_sp6_S_contig51_13547_1, Ecto_sp6_S_contig93_18444_1, Ecto_sp6_S_contig93_18443_1, Ecto_sp6_S_contig19_5520_1, Ecto_sp6_S_contig147_3875_1, Ecto_sp6_S_contig33_9922_1, Ecto_sp6_S_contig50_13439_1, Ecto_sp6_S_contig107_1106_1, Ecto_sp6_S_contig43_12243_1, Ecto_sp6_S_contig32_9701_1, Ecto_sp6_S_contig5_13219_1, Ecto_sp6_S_contig128_2562_1, Ecto_sp6_S_contig11_1430_1, Ecto_sp6_S_contig12_2193_1, Ecto_sp6_S_contig38_10932_1, Ecto_sp6_S_contig66_15474_1